P2_C4 (Mvgnu/glyclact): Nucleotide Salvage Pathway
Organism: an organism or community that the file does not name
145 reactions and 119 genes.
The model file names no subsystems; reactions are grouped by the subsystem or pathway that their identifiers have in BiGG, VMH, KEGG or MetaCyc, so a group may be only a fragment of its pathway.

- 2',3'-Cyclic UMP + H2O -> 3 UMP + H+ in the periplasm. 2',3'-cyclic-nucleotide phosphodiesterase (UMP) (periplasm) (EC 3.1.4.16), encoded by FAMNLECB_01582.
- 3 UMP + H2O -> Phosphate + Uridine in the periplasm. 3'-nucleotidase (UMP) (periplasm) (EC 3.1.3.6), encoded by FAMNLECB_00736 or FAMNLECB_01582.
- 2',3'-Cyclic CMP + H2O -> 3 CMP + H+ in the periplasm. 2',3'-cyclic-nucleotide phosphodiesterase (CMP) (periplasm) (EC 3.1.4.16), encoded by FAMNLECB_01582.
- 3 CMP + H2O -> Cytidine + Phosphate in the periplasm. 3'-nucleotidase (CMP) (periplasm) (EC 3.1.3.6), encoded by FAMNLECB_00736 or FAMNLECB_01582 or FAMNLECB_02341.
- 2',3'-Cyclic AMP + H2O -> 3 AMP + H+ in the periplasm. 2',3'-cyclic-nucleotide phosphodiesterase (AMP) (periplasm) (EC 3.1.4.16), encoded by FAMNLECB_01582.
- 3 AMP + H2O -> Adenosine + Phosphate in the periplasm. 3'-nucleotidase (AMP) (periplasm) (EC 3.1.3.6), encoded by FAMNLECB_00736 or FAMNLECB_01582 or FAMNLECB_02341.
- 2',3'-Cyclic GMP + H2O -> Guanosine 3 phosphate + H+ in the periplasm. 2',3'-cyclic-nucleotide phosphodiesterase (GMP) (periplasm) (EC 3.1.4.16), encoded by FAMNLECB_01582.
- Guanosine 3 phosphate + H2O -> Guanosine + Phosphate in the periplasm. 3'-nucleotidase (GMP) (periplasm) (EC 3.1.3.6), encoded by FAMNLECB_00736 or FAMNLECB_01582.
- AMP + ATP <-> 2 ADP in the cytosol. Adenylate kinase (EC 2.7.4.3), encoded by FAMNLECB_00630.
- AMP + GTP <-> ADP + GDP in the cytosol. Adentylate kinase (GTP) (EC 2.7.4.10, 2.7.4.4), encoded by FAMNLECB_00630.
- ATP -> CAMP + Diphosphate in the cytosol. Adenylate cyclase (EC 4.6.1.1), encoded by FAMNLECB_00517 or FAMNLECB_01554 or FAMNLECB_02074 or FAMNLECB_04466.
- CAMP + H2O -> AMP + H+ in the cytosol. 3',5'-cyclic-nucleotide phosphodiesterase (EC 3.1.4.17, 3.1.4.53), encoded by FAMNLECB_00497 or FAMNLECB_00539 or FAMNLECB_02087 or FAMNLECB_04274.
- ADPribose + H2O -> AMP + 2 H+ + Alpha-D-Ribose 5-phosphate in the cytosol. ADPribose diphosphatase (EC 3.6.1.13), encoded by FAMNLECB_02085 or FAMNLECB_03411.
- AMP + H2O -> Adenine + Alpha-D-Ribose 5-phosphate in the cytosol. AMP nucleosidase (EC 3.2.2.4), encoded by FAMNLECB_02779.
- Adenine + H2O + H+ -> Hypoxanthine + Ammonium in the cytosol. Adenine deaminase (EC 3.5.4.2), encoded by FAMNLECB_03034.
- Hypoxanthine + 5-Phospho-alpha-D-ribose 1-diphosphate -> IMP + Diphosphate in the cytosol. Hypoxanthine phosphoribosyltransferase (Hypoxanthine) (EC 2.4.2.8), encoded by FAMNLECB_00785 or FAMNLECB_01914.
- H2O + IMP -> Inosine + Phosphate in the cytosol. 5'-nucleotidase (IMP) (EC 3.1.3.5, 3.1.3.99), encoded by FAMNLECB_02341 or FAMNLECB_03413.
- ATP + Inosine -> ADP + H+ + IMP in the cytosol. Insosine kinase (EC 2.7.1.73), encoded by FAMNLECB_00628.
- Inosine + Phosphate <-> Hypoxanthine + Alpha-D-Ribose 1-phosphate in the cytosol. Purine-nucleoside phosphorylase (Inosine) (EC 2.4.2.1, 2.4.2.15), encoded by FAMNLECB_01769 or FAMNLECB_03727.
- Deoxyinosine + Phosphate <-> 2-Deoxy-D-ribose 1-phosphate + Hypoxanthine in the cytosol. Purine-nucleoside phosphorylase (Deoxyinosine) (EC 2.4.2.1, 2.4.2.4), encoded by FAMNLECB_01769 or FAMNLECB_03727.
- Deoxyuridine + Phosphate <-> 2-Deoxy-D-ribose 1-phosphate + Uracil in the cytosol. Deoxyuridine phosphorylase (EC 2.4.2.1, 2.4.2.2, 2.4.2.3, 2.4.2.4), encoded by FAMNLECB_01767 or FAMNLECB_01769.
- Deoxyadenosine + Phosphate <-> 2-Deoxy-D-ribose 1-phosphate + Adenine in the cytosol. Purine-nucleoside phosphorylase (Deoxyadenosine) (EC 2.4.2.1), encoded by FAMNLECB_01769.
- Deoxyguanosine + Phosphate <-> 2-Deoxy-D-ribose 1-phosphate + Guanine in the cytosol. Purine-nucleoside phosphorylase (Deoxyguanosine) (EC 2.4.2.1, 2.4.2.4), encoded by FAMNLECB_01769 or FAMNLECB_03727.
- Phosphate + Thymidine <-> 2-Deoxy-D-ribose 1-phosphate + Thymine in the cytosol. Thymidine phosphorylase (EC 2.4.2.2, 2.4.2.4), encoded by FAMNLECB_01767.
- Guanine + H2O + H+ -> Ammonium + Xanthine in the cytosol. Guanine deaminase (EC 3.5.4.3), encoded by FAMNLECB_00054 or FAMNLECB_01678.
- Phosphate + Xanthosine <-> Alpha-D-Ribose 1-phosphate + Xanthine in the cytosol. Purine-nucleoside phosphorylase (Xanthosine) (EC 2.4.2.-, 2.4.2.1), encoded by FAMNLECB_03727.
- Adenosine + Phosphate <-> Adenine + Alpha-D-Ribose 1-phosphate in the cytosol. Purine-nucleoside phosphorylase (Adenosine) (EC 2.4.2.1), encoded by FAMNLECB_01769.
- Adenine + 5-Phospho-alpha-D-ribose 1-diphosphate -> AMP + Diphosphate in the cytosol. Adenine phosphoribosyltransferase (EC 2.4.2.7, 2.4.2.8), encoded by FAMNLECB_00636.
- Guanosine + Phosphate <-> Guanine + Alpha-D-Ribose 1-phosphate in the cytosol. Purine-nucleoside phosphorylase (Guanosine) (EC 2.4.2.1, 2.4.2.15), encoded by FAMNLECB_01769 or FAMNLECB_03727.
- Guanine + 5-Phospho-alpha-D-ribose 1-diphosphate -> GMP + Diphosphate in the cytosol. Guanine phosphoribosyltransferase (EC 2.4.2.22, 2.4.2.7, 2.4.2.8), encoded by FAMNLECB_00785 or FAMNLECB_01914.
- ATP + GMP <-> ADP + GDP in the cytosol. Guanylate kinase (GMP:ATP) (EC 2.7.4.8), encoded by FAMNLECB_03246.
- GMP + H2O -> Guanosine + Phosphate in the cytosol. 5'-nucleotidase (GMP) (EC 3.1.3.5), encoded by FAMNLECB_00382 or FAMNLECB_02341 or FAMNLECB_03413.
- ATP + Guanosine -> ADP + GMP + H+ in the cytosol. Guanosine kinase (EC 2.7.1.73), encoded by FAMNLECB_00628.
- Phosphate + Uridine <-> Alpha-D-Ribose 1-phosphate + Uracil in the cytosol. Pyrimidine-nucleoside phosphorylase (uracil) (EC 2.4.2.2, 2.4.2.3), encoded by FAMNLECB_04446.
- H+ + NADH + O2 + Uracil -> NAD+ + Ureidoacrylate peracid in the cytosol. Pyrimidine oxygenase, encoded by FAMNLECB_00017 or (FAMNLECB_00012 and FAMNLECB_00017).
- H2O + Ureidoacrylate peracid -> Carbamate + H+ + Peroxyaminoacrylate in the cytosol. Peroxyureidoacrylate hydrolase (EC 3.5.1.110), encoded by FAMNLECB_00013.
- Carbamate + 2 H+ -> CO2 + Ammonium in the cytosol. Carbamate deaminase (EC 3.5.1.110, 4.2.1.104), spontaneous (no gene).
- NADH + Peroxyaminoacrylate -> 3-Aminoacrylate + H2O + NAD+ in the cytosol. Peroxyaminoacrylate reductase, encoded by FAMNLECB_00014.
- 3-Aminoacrylate + H2O + H+ -> Malonate semialdehyde + Ammonium in the cytosol. 3-aminoacrylate hydrolase (EC 3.5.1.-), encoded by FAMNLECB_00015.
- 5-Phospho-alpha-D-ribose 1-diphosphate + Uracil -> Diphosphate + UMP in the cytosol. Uracil phosphoribosyltransferase (EC 2.4.2.9), encoded by FAMNLECB_03675.
- H2O + UMP -> Phosphate + Uridine in the cytosol. 5'-nucleotidase (UMP) (EC 3.1.3.5), encoded by FAMNLECB_00382 or FAMNLECB_01758 or FAMNLECB_02341.
- ATP + Uridine -> ADP + H+ + UMP in the cytosol. Uridine kinase  ATPUridine (EC 2.7.1.213, 2.7.1.48), encoded by FAMNLECB_03068.
- ATP + UMP <-> ADP + UDP in the cytosol. UMP kinase (EC 2.7.4.14, 2.7.4.22, 2.7.4.4), encoded by FAMNLECB_00130 or FAMNLECB_01952.
- GTP + Uridine -> GDP + H+ + UMP in the cytosol. Uridine kinase (GTP:Uridine) (EC 2.7.1.48), encoded by FAMNLECB_03068.
- H2O + NAD+ + Xanthine -> H+ + NADH + Urate in the cytosol. Xanthine dehydrogenase (EC 1.17.1.4), encoded by FAMNLECB_00059.
- 5-Phospho-alpha-D-ribose 1-diphosphate + Xanthine -> Diphosphate + Xanthosine 5'-phosphate in the cytosol. Xanthine phosphoribosyltransferase (EC 2.4.2.22, 2.4.2.8), encoded by FAMNLECB_00785.
- H2O + Xanthosine 5'-phosphate -> Phosphate + Xanthosine in the cytosol. 5'-nucleotidase (XMP) (EC 3.1.3.5), encoded by FAMNLECB_02341.
- 2 ATP + H+ -> P1,P4-Bis(5'-adenosyl) tetraphosphate + Diphosphate in the cytosol. Ap4A synthetase (EC 2.7.7), encoded by FAMNLECB_02217.
- P1,P4-Bis(5'-adenosyl) tetraphosphate + H2O -> 2 ADP + 2 H+ in the cytosol. Ap4A hydrolase (EC 3.6.1.41), encoded by FAMNLECB_01834 or FAMNLECB_02553.
- ATP + H2O + H+ -> ITP + Ammonium in the cytosol. ATP amine hydrolysis (spontaneous) (EC 3.5.4.17, 3.5.4.18), spontaneous (no gene).
- AMP + ITP <-> ADP + IDP in the cytosol. Adentylate kinase (ITP), encoded by FAMNLECB_00630.
- H2O + ITP -> H+ + IDP + Phosphate in the cytosol. Nucleoside-triphosphatase (ITP) (EC 3.6.1.5), encoded by FAMNLECB_01787 or FAMNLECB_04536.
- H2O + ITP -> H+ + IMP + Diphosphate in the cytosol. Nucleoside triphosphate pyrophosphorylase (itp) (EC 3.6.1.-, 3.6.1.8, 3.6.1.9), encoded by FAMNLECB_02153.
- Cytosine + H2O + H+ -> Ammonium + Uracil in the cytosol. Cytosine deaminase (EC 3.5.4.1), encoded by FAMNLECB_03394 or FAMNLECB_03584 or FAMNLECB_04117.
- ATP + CMP <-> ADP + CDP in the cytosol. Cytidylate kinase (CMP) (EC 2.7.4.14, 2.7.4.25), encoded by FAMNLECB_00130.
- CDP + H2O -> CMP + H+ + Phosphate in the cytosol. CDP phosphohydrolase (EC 3.6.1.5, 3.6.1.6), encoded by FAMNLECB_03277.
- ATP + CDP <-> ADP + CTP in the cytosol. Nucleoside-diphosphate kinase (ATP:CDP) (EC 2.7.4.6), encoded by FAMNLECB_00630 or FAMNLECB_03618.
- CTP + H2O -> CDP + H+ + Phosphate in the cytosol. Nucleoside-triphosphatase (CTP) (EC 3.6.1.15, 3.6.1.5), encoded by FAMNLECB_03250 or FAMNLECB_04536.
- CDP + H+ + Phosphoenolpyruvate -> CTP + Pyruvate in the cytosol. Pyruvate kinase(4) (EC 2.7.1.40), encoded by FAMNLECB_02570.
- CTP + H2O -> CMP + H+ + Diphosphate in the cytosol. Nucleoside triphosphate pyrophosphorylase (ctp) (EC 3.6.1.65, 3.6.1.8, 3.6.1.9), encoded by FAMNLECB_00969 or FAMNLECB_02319.
- CTP + Reduced thioredoxin -> DCTP + H2O + Oxidized thioredoxin in the cytosol. Ribonucleoside triphosphate reductase  CTP (EC 1.17.4.2), encoded by FAMNLECB_04101.
- DCTP + H2O + H+ -> DUTP + Ammonium in the cytosol. DCTP deaminase (EC 3.5.4.13), encoded by FAMNLECB_03069.
- DUTP + H2O -> DUMP + H+ + Diphosphate in the cytosol. DUTP diphosphatase (EC 3.6.1.-, 3.6.1.23, 3.6.1.9), encoded by FAMNLECB_03253 or FAMNLECB_04130.
- DUMP + H2O -> Deoxyuridine + Phosphate in the cytosol. 5'-nucleotidase (dUMP) (EC 3.1.3.5, 3.1.3.89), encoded by FAMNLECB_01758 or FAMNLECB_02341 or FAMNLECB_02896.
- ATP + Deoxyuridine -> ADP + DUMP + H+ in the cytosol. Deoxyuridine kinase (ATP:Deoxyuridine) (EC 2.7.1.145, 2.7.1.21), encoded by FAMNLECB_04623.
- DUMP + 5,10-Methylenetetrahydrofolate -> 7,8-Dihydrofolate + DTMP in the cytosol. Thymidylate synthase (EC 2.1.1.45), encoded by FAMNLECB_02277.
- ATP + DTMP <-> ADP + DTDP in the cytosol. DTMP kinase (EC 2.7.4.12, 2.7.4.13, 2.7.4.9), encoded by FAMNLECB_00889.
- ATP + DTDP <-> ADP + DTTP in the cytosol. Nucleoside-diphosphate kinase (ATP:dTDP) (EC 2.7.4.6), encoded by FAMNLECB_00630 or FAMNLECB_03618.
- DTTP + H2O -> DTMP + H+ + Diphosphate in the cytosol. Nucleoside triphosphate pyrophosphorylase (dttp) (EC 3.6.1.19, 3.6.1.9), encoded by FAMNLECB_02319 or FAMNLECB_03954 or FAMNLECB_04130.
- DTMP + H2O -> Phosphate + Thymidine in the cytosol. 5'-nucleotidase (dTMP) (EC 3.1.3.35, 3.1.3.5, 3.1.3.89), encoded by FAMNLECB_01758 or FAMNLECB_02341 or FAMNLECB_02896.
- ATP + Thymidine -> ADP + DTMP + H+ in the cytosol. Thymidine kinase (ATP:thymidine) (EC 2.7.1.145, 2.7.1.21), encoded by FAMNLECB_04623.
- DTDP + H+ + Phosphoenolpyruvate -> DTTP + Pyruvate in the cytosol. RE2954, encoded by FAMNLECB_02570.
- ATP + DUMP <-> ADP + DUDP in the cytosol. Uridylate kinase (dUMP) (EC 2.7.4.13, 2.7.4.4, 2.7.4.9), encoded by FAMNLECB_01952.
- ATP + DUDP <-> ADP + DUTP in the cytosol. Nucleoside-diphosphate kinase (ATP:dUDP) (EC 2.7.4.6), encoded by FAMNLECB_00630 or FAMNLECB_03618.
- ATP + DCDP <-> ADP + DCTP in the cytosol. Nucleoside-diphosphate kinase (ATP:dCDP) (EC 2.7.4.6), encoded by FAMNLECB_00630 or FAMNLECB_03618.
- DCTP + H2O -> DCMP + H+ + Diphosphate in the cytosol. Nucleoside triphosphate pyrophosphorylase (dctp) (EC 3.6.1.12, 3.6.1.65, 3.6.1.9), encoded by FAMNLECB_00969 or FAMNLECB_02319 or FAMNLECB_04130.
- ATP + DCMP <-> ADP + DCDP in the cytosol. Cytidylate kinase (dCMP) (EC 2.7.4.13, 2.7.4.14, 2.7.4.25), encoded by FAMNLECB_00130.
- DCMP + H2O -> Deoxycytidine + Phosphate in the cytosol. 5'-nucleotidase (dCMP) (EC 3.1.3.5, 3.1.3.89), encoded by FAMNLECB_02341 or FAMNLECB_02896.
- Deoxycytidine + H2O + H+ -> Deoxyuridine + Ammonium in the cytosol. Deoxycytidine deaminase (EC 3.5.4.5), encoded by FAMNLECB_03000.
- CTP + Flavodoxin (reduced) - obsolete -> DCTP + Flavodoxin (oxidized) - obsolete + H2O in the cytosol. Ribonucleoside-triphosphate reductase (CTP) (flavodoxin), encoded by FAMNLECB_01624 or (FAMNLECB_00373 and FAMNLECB_01624) or (FAMNLECB_01624 and FAMNLECB_02212) or (FAMNLECB_00373 and FAMNLECB_01623 and FAMNLECB_01624 and FAMNLECB_04394) or (FAMNLECB_01623 and FAMNLECB_01624 and FAMNLECB_02212 and FAMNLECB_04394).
- CDP + Reduced thioredoxin -> DCDP + H2O + Oxidized thioredoxin in the cytosol. Ribonucleoside-diphosphate reductase (CDP) (EC 1.17.4.1), encoded by FAMNLECB_00615 or FAMNLECB_04101 or FAMNLECB_04489 or (FAMNLECB_02936 and FAMNLECB_02937) or (FAMNLECB_04099 and FAMNLECB_04100) or (FAMNLECB_02936 and FAMNLECB_02937 and FAMNLECB_03560) or (FAMNLECB_02936 and FAMNLECB_02937 and FAMNLECB_04489).
- CDP + Glutaredoxin (reduced) -> DCDP + Glutaredoxin (oxidized) + H2O in the cytosol. Ribonucleoside-diphosphate reductase (CDP) (glutaredoxin), encoded by FAMNLECB_04099 or (FAMNLECB_00209 and FAMNLECB_04099) or (FAMNLECB_01104 and FAMNLECB_04099) or (FAMNLECB_03281 and FAMNLECB_04099) or (FAMNLECB_04099 and FAMNLECB_04100) or (FAMNLECB_00209 and FAMNLECB_04099 and FAMNLECB_04100) or (FAMNLECB_01104 and FAMNLECB_04099 and FAMNLECB_04100) or (FAMNLECB_03281 and FAMNLECB_04099 and FAMNLECB_04100).
- 2 GTP -> Cyclic diguanosine monophosphate + 2 Diphosphate in the cytosol. Diguanylate cyclase, encoded by FAMNLECB_00734 or FAMNLECB_00758 or FAMNLECB_00942 or FAMNLECB_01177 or FAMNLECB_01243 or FAMNLECB_01377 or FAMNLECB_01750 or FAMNLECB_01794 or FAMNLECB_02014 or FAMNLECB_02015 or FAMNLECB_02687 or FAMNLECB_03418 or FAMNLECB_03830 or FAMNLECB_03867 or FAMNLECB_03994 or FAMNLECB_04274 or FAMNLECB_04557.
- GTP + H2O + H+ -> Ammonium + XTP in the cytosol. GTP amine hydrolysis (spontaneous), spontaneous (no gene).
- H2O + XTP -> H+ + Diphosphate + Xanthosine 5'-phosphate in the cytosol. Nucleoside triphosphate pyrophosphorylase (xtp) (EC 3.6.1.-, 3.6.1.66), encoded by FAMNLECB_02153.
- GTP -> 3',5'-Cyclic GMP + Diphosphate in the cytosol. Guanylate cyclase (EC 4.6.1.1, 4.6.1.2), encoded by FAMNLECB_01243 or FAMNLECB_01554 or FAMNLECB_03936 or FAMNLECB_03950 or FAMNLECB_04205 or FAMNLECB_04557.
- 3',5'-Cyclic GMP + H2O -> GMP + H+ in the cytosol. 3',5'-cyclic-nucleotide phosphodiesterase (EC 3.1.4.17, 3.1.4.35), encoded by FAMNLECB_00539 or FAMNLECB_00652 or FAMNLECB_00938 or FAMNLECB_03067 or FAMNLECB_04274.
- 5-Phosphoguanylyl(3->5)guanosine + H2O -> 2 GMP + H+ in the cytosol. Linear diguanylate phosphodiesterase, encoded by FAMNLECB_03825.
- GDP + H2O -> GMP + H+ + Phosphate in the cytosol. Nucleoside diphosphatase  GDP (EC 3.6.1.42, 3.6.1.5, 3.6.1.6), encoded by FAMNLECB_00930 or FAMNLECB_03277.
- H2O + UDP -> H+ + Phosphate + UMP in the cytosol. Nucleoside diphosphatase  UDP (EC 3.1.3.2, 3.6.1.5, 3.6.1.6, 3.6.1.9), encoded by FAMNLECB_03277.
- ATP + GDP <-> ADP + GTP in the cytosol. Nucleoside-diphosphate kinase (ATP:GDP) (EC 2.7.4.6), encoded by FAMNLECB_00630 or FAMNLECB_03618.
- ATP + UDP <-> ADP + UTP in the cytosol. Nucleoside-diphosphate kinase (ATP:UDP) (EC 2.7.4.6), encoded by FAMNLECB_00630 or FAMNLECB_03618.
- H2O + UTP -> H+ + Diphosphate + UMP in the cytosol. Nucleoside triphosphate pyrophosphorylase (utp) (EC 3.6.1.8, 3.6.1.9), encoded by FAMNLECB_02319 or FAMNLECB_03954.
- Reduced thioredoxin + UTP -> DUTP + H2O + Oxidized thioredoxin in the cytosol. Ribonucleoside triphosphate reductase  UTP (EC 1.17.4.2), encoded by FAMNLECB_04101.
- Flavodoxin (reduced) - obsolete + UTP -> DUTP + Flavodoxin (oxidized) - obsolete + H2O in the cytosol. Ribonucleoside-triphosphate reductase (UTP) (flavodoxin), encoded by FAMNLECB_01624 or (FAMNLECB_00373 and FAMNLECB_01624) or (FAMNLECB_01624 and FAMNLECB_02212) or (FAMNLECB_00373 and FAMNLECB_01623 and FAMNLECB_01624 and FAMNLECB_04394) or (FAMNLECB_01623 and FAMNLECB_01624 and FAMNLECB_02212 and FAMNLECB_04394).
- ATP + H+ + Nicotinate D-ribonucleotide <-> Deamino-NAD+ + Diphosphate in the cytosol. Nicotinate-nucleotide adenylyltransferase (EC 2.7.7.1, 2.7.7.18), encoded by FAMNLECB_00407.
- H2O + Xanthosine 5'-phosphate -> Phosphate + Xanthosine in the periplasm. 5'-nucleotidase (XMP) (EC 3.1.3.5), encoded by FAMNLECB_00625 or FAMNLECB_04281.
- H2O + IMP -> Inosine + Phosphate in the periplasm. 5'-nucleotidase (IMP) (EC 3.1.3.5, 3.1.3.99), encoded by FAMNLECB_00625 or FAMNLECB_04281.
- DIMP C10H12N4O7P + H2O -> Deoxyinosine + Phosphate in the periplasm. 5'-nucleotidase (dIMP) (periplasm), encoded by FAMNLECB_00625 or FAMNLECB_04281.
- DUMP + H2O -> Deoxyuridine + Phosphate in the periplasm. 5'-nucleotidase (dUMP) (EC 3.1.3.5, 3.1.3.89), encoded by FAMNLECB_00625 or FAMNLECB_04281.
- H2O + UMP -> Phosphate + Uridine in the periplasm. 5'-nucleotidase (UMP) (EC 3.1.3.5), encoded by FAMNLECB_00625 or FAMNLECB_00736 or FAMNLECB_04281.
- DCMP + H2O -> Deoxycytidine + Phosphate in the periplasm. 5'-nucleotidase (dCMP) (EC 3.1.3.5, 3.1.3.89), encoded by FAMNLECB_00625 or FAMNLECB_04281.
- CMP + H2O -> Cytidine + Phosphate in the cytosol. 5'-nucleotidase (CMP) (EC 3.1.3.5, 3.1.3.91), encoded by FAMNLECB_00382 or FAMNLECB_02341.
- Cytidine + H2O + H+ -> Ammonium + Uridine in the cytosol. Cytidine deaminase (EC 3.5.4.5), encoded by FAMNLECB_03000.
- ATP + Cytidine -> ADP + CMP + H+ in the cytosol. ATP:cytidine 5'-phosphotransferase (EC 2.7.1.213, 2.7.1.48), encoded by FAMNLECB_03068.
- Cytidine + GTP -> CMP + GDP + H+ in the cytosol. Cytidine kinase (GTP) (EC 2.7.1.213, 2.7.1.48), encoded by FAMNLECB_03068.
- CMP + H2O -> Cytidine + Phosphate in the periplasm. 5'-nucleotidase (CMP) (EC 3.1.3.5, 3.1.3.91), encoded by FAMNLECB_00625 or FAMNLECB_00736 or FAMNLECB_04281.
- DTMP + H2O -> Phosphate + Thymidine in the periplasm. 5'-nucleotidase (dTMP) (EC 3.1.3.35, 3.1.3.5, 3.1.3.89), encoded by FAMNLECB_00625 or FAMNLECB_04281.
- DAMP + H2O -> Deoxyadenosine + Phosphate in the periplasm. 5'-nucleotidase (dAMP) (EC 3.1.3.5, 3.1.3.89), encoded by FAMNLECB_00625 or FAMNLECB_04281.
- AMP + H2O -> Adenosine + Phosphate in the cytosol. 5'-nucleotidase (AMP) (EC 3.1.3.5), encoded by FAMNLECB_00382 or FAMNLECB_02341 or FAMNLECB_03413.
- Adenosine + H2O + H+ -> Inosine + Ammonium in the cytosol. Adenosine deaminase (EC 3.5.4.4), encoded by FAMNLECB_01136.
- Adenosine + ATP -> ADP + AMP + H+ in the cytosol. Adenosine kinase (EC 2.7.1.20, 2.7.1.74), encoded by FAMNLECB_00630.
- AMP + H2O -> Adenosine + Phosphate in the periplasm. 5'-nucleotidase (AMP) (EC 3.1.3.5), encoded by FAMNLECB_00625 or FAMNLECB_00736 or FAMNLECB_04281.
- DGMP + H2O -> Deoxyguanosine + Phosphate in the periplasm. 5'-nucleotidase (dGMP) (EC 3.1.3.5, 3.1.3.89), encoded by FAMNLECB_00625 or FAMNLECB_04281.
- GMP + H2O -> Guanosine + Phosphate in the periplasm. 5'-nucleotidase (GMP) (EC 3.1.3.5), encoded by FAMNLECB_00625 or FAMNLECB_00736 or FAMNLECB_04281.
- GTP + H2O -> GDP + H+ + Phosphate in the cytosol. Nucleoside-triphosphatase (GTP) (EC 3.6.1.15, 3.6.1.5, 3.6.5.1, 3.6.5.2, 3.6.5.3, 3.6.5.4, 3.6.5.5, 3.6.5.6), encoded by FAMNLECB_01483 or FAMNLECB_01544 or FAMNLECB_01715 or FAMNLECB_02360 or FAMNLECB_02976 or FAMNLECB_03299 or FAMNLECB_04536 or (FAMNLECB_01483 and FAMNLECB_04343).
- GTP + H2O -> GDP + H+ + Phosphate in the periplasm. Nucleoside-triphosphatase (GTP) (periplasm) (EC 3.6.1.15, 3.6.1.5, 3.6.5.1, 3.6.5.2, 3.6.5.3, 3.6.5.4, 3.6.5.5, 3.6.5.6), no gene assigned.
- GTP + H2O -> GMP + H+ + Diphosphate in the cytosol. Nucleoside triphosphate pyrophosphorylase (gtp) (EC 3.6.1.-, 3.6.1.8, 3.6.1.9), encoded by FAMNLECB_01886 or FAMNLECB_02319.
- ATP + H2O -> AMP + H+ + Diphosphate in the cytosol. Nucleoside triphosphate pyrophosphorylase (atp) (EC 3.6.1.8, 3.6.1.9), encoded by FAMNLECB_00134 or FAMNLECB_02319.
- GTP + H2O -> Guanosine + Inorganic triphosphate in the cytosol. Nucleoside triphosphate tripolyhydrolase, encoded by FAMNLECB_01941.
- H+ + Phosphoenolpyruvate + UDP -> Pyruvate + UTP in the cytosol. Pyruvate kinase(2) (EC 2.7.1.40), encoded by FAMNLECB_02570.
- GDP + H+ + Phosphoenolpyruvate -> GTP + Pyruvate in the cytosol. Pyruvate kinase(3) (EC 2.7.1.40), encoded by FAMNLECB_02570.
- ADP + Reduced thioredoxin -> DADP + H2O + Oxidized thioredoxin in the cytosol. Ribonucleoside-diphosphate reductase (ADP) (EC 1.17.4.1), encoded by FAMNLECB_00615 or FAMNLECB_04101 or FAMNLECB_04489 or (FAMNLECB_02936 and FAMNLECB_02937) or (FAMNLECB_04099 and FAMNLECB_04100) or (FAMNLECB_02936 and FAMNLECB_02937 and FAMNLECB_03560) or (FAMNLECB_02936 and FAMNLECB_02937 and FAMNLECB_04489).
- ATP + DAMP <-> ADP + DADP in the cytosol. Deoxyadenylate kinase (EC 2.7.4.11, 2.7.4.13, 2.7.4.3), encoded by FAMNLECB_00630.
- ATP + DADP <-> ADP + DATP in the cytosol. Nucleoside-diphosphate kinase (ATP:dADP) (EC 2.7.4.6), encoded by FAMNLECB_00630 or FAMNLECB_03618.
- DATP + H2O + H+ -> DITP(4-) + Ammonium in the cytosol. DATP amine hydrolysis (spontaneous), spontaneous (no gene).
- DITP(4-) + H2O -> DIMP C10H12N4O7P + H+ + Diphosphate in the cytosol. Nucleoside triphosphate pyrophosphorylase (ditp) (EC 3.6.1.-, 3.6.1.66), encoded by FAMNLECB_02153.
- DIMP C10H12N4O7P + H2O -> Deoxyinosine + Phosphate in the cytosol. 5'-nucleotidase (dIMP), encoded by FAMNLECB_02341 or FAMNLECB_02896 or FAMNLECB_03413.
- DATP + H2O -> DAMP + H+ + Diphosphate in the cytosol. Nucleoside triphosphate pyrophosphorylase (datp) (EC 3.6.1.19, 3.6.1.9), encoded by FAMNLECB_02319 or FAMNLECB_02581.
- DAMP + H2O -> Deoxyadenosine + Phosphate in the cytosol. 5'-nucleotidase (dAMP) (EC 3.1.3.5, 3.1.3.89), encoded by FAMNLECB_02341 or FAMNLECB_02896.
- Deoxyadenosine + H2O + H+ -> Deoxyinosine + Ammonium in the cytosol. Deoxyadenosine deaminase (EC 3.5.4.4), encoded by FAMNLECB_01136.
- ADP + Glutaredoxin (reduced) -> DADP + Glutaredoxin (oxidized) + H2O in the cytosol. Ribonucleoside-diphosphate reductase (ADP) (glutaredoxin), encoded by FAMNLECB_04099 or (FAMNLECB_00209 and FAMNLECB_04099) or (FAMNLECB_01104 and FAMNLECB_04099) or (FAMNLECB_03281 and FAMNLECB_04099) or (FAMNLECB_04099 and FAMNLECB_04100) or (FAMNLECB_00209 and FAMNLECB_04099 and FAMNLECB_04100) or (FAMNLECB_01104 and FAMNLECB_04099 and FAMNLECB_04100) or (FAMNLECB_03281 and FAMNLECB_04099 and FAMNLECB_04100).
- GDP + Reduced thioredoxin -> DGDP + H2O + Oxidized thioredoxin in the cytosol. Ribonucleoside-diphosphate reductase (GDP) (EC 1.17.4.1), encoded by FAMNLECB_00615 or FAMNLECB_04101 or FAMNLECB_04489 or (FAMNLECB_02936 and FAMNLECB_02937) or (FAMNLECB_04099 and FAMNLECB_04100) or (FAMNLECB_02936 and FAMNLECB_02937 and FAMNLECB_03560) or (FAMNLECB_02936 and FAMNLECB_02937 and FAMNLECB_04489).
- ATP + DGMP <-> ADP + DGDP in the cytosol. Deoxyguanylate kinase (dGMP:ATP) (EC 2.7.4.12, 2.7.4.13, 2.7.4.8), encoded by FAMNLECB_03246.
- ATP + DGDP <-> ADP + DGTP in the cytosol. Nucleoside-diphosphate kinase (ATP:dGDP) (EC 2.7.4.6), encoded by FAMNLECB_00630 or FAMNLECB_03618.
- DGTP + H2O -> DGMP + H+ + Diphosphate in the cytosol. Nucleoside triphosphate pyrophosphorylase (dgtp) (EC 3.6.1.-, 3.6.1.19, 3.6.1.9), encoded by FAMNLECB_01886 or FAMNLECB_02319.
- DGMP + H2O -> Deoxyguanosine + Phosphate in the cytosol. 5'-nucleotidase (dGMP) (EC 3.1.3.5, 3.1.3.89), encoded by FAMNLECB_02341 or FAMNLECB_02896 or FAMNLECB_03413.
- DGTP + H2O -> Deoxyguanosine + Inorganic triphosphate in the cytosol. Nucleoside triphosphate tripolyhydrolase (EC 3.1.5.1), encoded by FAMNLECB_01941.
- GDP + Glutaredoxin (reduced) -> DGDP + Glutaredoxin (oxidized) + H2O in the cytosol. Ribonucleoside-diphosphate reductase (GDP) (glutaredoxin), encoded by FAMNLECB_04099 or (FAMNLECB_00209 and FAMNLECB_04099) or (FAMNLECB_01104 and FAMNLECB_04099) or (FAMNLECB_03281 and FAMNLECB_04099) or (FAMNLECB_04099 and FAMNLECB_04100) or (FAMNLECB_00209 and FAMNLECB_04099 and FAMNLECB_04100) or (FAMNLECB_01104 and FAMNLECB_04099 and FAMNLECB_04100) or (FAMNLECB_03281 and FAMNLECB_04099 and FAMNLECB_04100).
- Reduced thioredoxin + UDP -> DUDP + H2O + Oxidized thioredoxin in the cytosol. Ribonucleoside-diphosphate reductase (UDP) (EC 1.17.4.1), encoded by FAMNLECB_00615 or FAMNLECB_04101 or FAMNLECB_04489 or (FAMNLECB_02936 and FAMNLECB_02937) or (FAMNLECB_04099 and FAMNLECB_04100) or (FAMNLECB_02936 and FAMNLECB_02937 and FAMNLECB_03560) or (FAMNLECB_02936 and FAMNLECB_02937 and FAMNLECB_04489).
- Glutaredoxin (reduced) + UDP -> DUDP + Glutaredoxin (oxidized) + H2O in the cytosol. Ribonucleoside-diphosphate reductase (UDP) (glutaredoxin), encoded by FAMNLECB_04099 or (FAMNLECB_00209 and FAMNLECB_04099) or (FAMNLECB_01104 and FAMNLECB_04099) or (FAMNLECB_03281 and FAMNLECB_04099) or (FAMNLECB_04099 and FAMNLECB_04100) or (FAMNLECB_00209 and FAMNLECB_04099 and FAMNLECB_04100) or (FAMNLECB_01104 and FAMNLECB_04099 and FAMNLECB_04100) or (FAMNLECB_03281 and FAMNLECB_04099 and FAMNLECB_04100).
- ATP + Reduced thioredoxin -> DATP + H2O + Oxidized thioredoxin in the cytosol. Ribonucleoside triphosphate reductase  ATP (EC 1.17.4.2), encoded by FAMNLECB_04101.
- ATP + Flavodoxin (reduced) - obsolete -> DATP + Flavodoxin (oxidized) - obsolete + H2O in the cytosol. Ribonucleoside-triphosphate reductase (ATP) (flavodoxin), encoded by FAMNLECB_01624 or (FAMNLECB_00373 and FAMNLECB_01624) or (FAMNLECB_01624 and FAMNLECB_02212) or (FAMNLECB_00373 and FAMNLECB_01623 and FAMNLECB_01624 and FAMNLECB_04394) or (FAMNLECB_01623 and FAMNLECB_01624 and FAMNLECB_02212 and FAMNLECB_04394).
- GTP + Reduced thioredoxin -> DGTP + H2O + Oxidized thioredoxin in the cytosol. Ribonucleoside triphosphate reductase  GTP (EC 1.17.4.2), encoded by FAMNLECB_04101.
- Flavodoxin (reduced) - obsolete + GTP -> DGTP + Flavodoxin (oxidized) - obsolete + H2O in the cytosol. Ribonucleoside-triphosphate reductase (GTP) (flavodoxin), encoded by FAMNLECB_01624 or (FAMNLECB_00373 and FAMNLECB_01624) or (FAMNLECB_01624 and FAMNLECB_02212) or (FAMNLECB_00373 and FAMNLECB_01623 and FAMNLECB_01624 and FAMNLECB_04394) or (FAMNLECB_01623 and FAMNLECB_01624 and FAMNLECB_02212 and FAMNLECB_04394).